Methionine Metabolism in Rahnella aquatilis HX2
Subsystem of EMBL GEMs Rahnella aquatilis HX2, a genome-scale metabolic model of Rahnella aquatilis HX2. It holds 18 reactions and 21 genes.
The model file names no subsystems; reactions are grouped by the subsystem or pathway that their identifiers have in BiGG, VMH, KEGG or MetaCyc, so a group may be only a fragment of its pathway.

- L-Homoserine + Succinyl-CoA => CoA + O-Succinyl-L-homoserine in the cytosol. Homoserine O-succinyltransferase (EC 2.3.1.46), encoded by WP_015690564.1.
- L-Cysteine + O-Succinyl-L-homoserine => L-Cystathionine + H+ + Succinate in the cytosol. O-succinylhomoserine lyase (L-cysteine) (EC 2.5.1.48), encoded by WP_013575436.1 or WP_013577576.1.
- L-Cystathionine + H2O => 2-Oxobutanoate + L-Cysteine + Ammonium in the cytosol. Cystathionine g lyase (EC 4.4.1.1), encoded by WP_013575436.1.
- L-Cystathionine + H2O => L-Homocysteine + Ammonium + Pyruvate in the cytosol. Cystathionine b-lyase (EC 4.4.1.8), encoded by WP_013573978.1 or WP_013575023.1 or WP_013575436.1 or WP_013575497.1.
- S-Adenosyl-L-methionine + L-Homocysteine => S-Adenosyl-L-homocysteine + H+ + L-Methionine in the cytosol. Homocysteine S-methyltransferase (EC 2.1.1.10), encoded by WP_014416664.1.
- S-Adenosyl-L-homocysteine + H2O => Adenine + S-Ribosyl-L-homocysteine in the cytosol. S-adenosylhomocysteine nucleosidase (EC 3.2.2.9), encoded by WP_013576929.1.
- S-Ribosyl-L-homocysteine => 4,5-dihydroxy-2,3-pentanedione + L-Homocysteine in the cytosol. S-ribosylhomocysteine cleavage enzyme (EC 4.4.1.21), encoded by WP_013574031.1.
- 4,5-dihydroxy-2,3-pentanedione => H2O + 4-hydroxy-5-methyl-3(2H)-furanone in the cytosol. 4,5-dihydroxy-2,3-pentanedione cyclization (spontaneous), spontaneous (no gene).
- L-Homocysteine + S-Methyl-L-methionine => H+ + 2 L-Methionine in the cytosol. Homocysteine Methyltransferase (EC 2.1.1.10), encoded by WP_014416664.1.
- ATP + H2O + L-Methionine => S-Adenosyl-L-methionine + Phosphate + Diphosphate in the cytosol. Methionine adenosyltransferase (EC 2.5.1.6), encoded by WP_013576815.1.
- S-Adenosyl-L-methionine + Cytosine <=> S-Adenosyl-L-homocysteine + H+ + 5-Methylcytosine in the cytosol. Cytosine 5 methyltransferase (EC 2.1.1.37), no gene assigned.
- H2O + L-Methionine => 2-Oxobutanoate + Ammonium + Methanethiol in the cytosol. Methionine g lyase (EC 4.4.1.11), encoded by WP_013573560.1.
- 5-Methyltetrahydrofolate + L-Homocysteine => H+ + L-Methionine + 5,6,7,8-Tetrahydrofolate in the cytosol. Methionine synthase (EC 2.1.1.13), encoded by WP_013576678.1 or WP_013577387.1 or WP_013577450.1.
- 5-Methyltetrahydrofolate + L-Homocysteine => L-Methionine + 5,6,7,8-Tetrahydrofolate in the cytosol. METS (EC 2.1.1.13), encoded by WP_013577387.1 or WP_013577450.1.
- Hydrogen sulfide + O-Succinyl-L-homoserine => H+ + L-Homocysteine + Succinate in the cytosol. O-succinylhomoserine lyase (H2S) (EC 2.5.1.48), encoded by WP_013575436.1.
- H2O + O-Succinyl-L-homoserine => 2-Oxobutanoate + H+ + Ammonium + Succinate in the cytosol. O succinylhomoserine lyase  elimination   reversible (EC 4.2.99.9), encoded by WP_013575436.1.
- L-Methionine Sulfoxide + Reduced thioredoxin => H2O + L-Methionine + Oxidized thioredoxin in the cytosol. L-methionine-S-oxide reductase (EC 1.8.4.14), encoded by WP_013573501.1 or WP_014416561.1 or (WP_013573787.1 and WP_013574074.1) or (WP_013573787.1 and WP_013577537.1).
- L-methionine-R-sulfoxide + Reduced thioredoxin => H2O + L-Methionine + Oxidized thioredoxin in the cytosol. L-methionine-R-sulfoxide reductase (EC 1.8.4.14), encoded by WP_014416561.1 or WP_014416562.1 or (WP_013574074.1 and WP_013575363.1) or (WP_013575363.1 and WP_013577537.1).